AGORA2 Escherichia coli P0305260 1: Pentose and glucuronate interconversions
Organism: Escherichia coli P0305260 1
16 reactions and 15 genes.

- D-ribulose 5-phosphate(2-) <=> D-Arabinose 5-phosphate in the cytosol. arabinose-5-phosphate isomerase (EC 5.3.1.13), encoded by ECP03052601_RS16535. MetaNetX MNXR300.
- D-Altronate => 2-Dehydro-3-deoxy-D-gluconate + H2O in the cytosol. altronate hydrolase (EC 4.2.1.7), encoded by ECP03052601_RS16010. MetaNetX MNXR686.
- 2-Dehydro-3-deoxy-D-gluconate + ATP => 2-Dehydro-3-deoxy-D-gluconate 6-phosphate + ADP + H+ in the cytosol. 2-dehydro-3-deoxygluconokinase (EC 2.7.1.178, 2.7.1.45), encoded by ECP03052601_RS18205.
- L-arabinose <=> L-Ribulose in the cytosol. L-arabinose isomerase (EC 5.3.1.4), encoded by ECP03052601_RS23450. MetaNetX MNXR5440.
- D-glucuronate <=> D-Fructuronate in the cytosol. glucuronate isomerase (D-glucuronate) (EC 5.3.1.12), encoded by ECP03052601_RS16015. MetaNetX MNXR2849.
- D-Mannonate + NAD+ <=> D-Fructuronate + H+ + NADH in the cytosol. Mannonate oxidoreductase (EC 1.1.1.57), encoded by ECP03052601_RS22725 or ECP03052601_RS07840. MetaNetX MNXR3421.
- D-Galacturonate <=> D-Tagaturonate in the cytosol. glucuronate isomerase (D-galacturonate) (EC 5.3.1.12), encoded by ECP03052601_RS16015. MetaNetX MNXR84894.
- D-Altronate + NAD+ <=> H+ + NADH + D-Tagaturonate in the cytosol. tagaturonate reductase (EC 1.1.1.58), encoded by ECP03052601_RS07720. MetaNetX MNXR4977.
- 3-keto-L-gulonate-6-phosphate + H+ => CO2 + L-Xylulose 5-phosphate in the cytosol. 3-keto-L-gulonate 6-phosphate decarboxylase (EC 4.1.1.85), encoded by ECP03052601_RS22245. MetaNetX MNXR3177.
- L-Ribulose 5-phosphate <=> L-Xylulose 5-phosphate in the cytosol. L-ribulose-5-phosphate 3-epimerase (EC 5.1.3.22, 5.-.-.-), encoded by 1125644.3.3434_38.peg. MetaNetX MNXR5347.
- D-Mannonate => 2-Dehydro-3-deoxy-D-gluconate + H2O in the cytosol. D-mannonate hydrolyase (EC 4.2.1.8), encoded by ECP03052601_RS22720. MetaNetX MNXR3617.
- L-Ribulose 5-phosphate <=> D-xylulose 5-phosphate(2-) in the cytosol. L-ribulose-phosphate 4-epimerase (EC 5.1.3.4), encoded by ECP03052601_RS23445. MetaNetX MNXR4588.
- ATP + L-xylulose <=> ADP + H+ + L-Xylulose 1-phosphate in the cytosol. Rhamnulokinase (EC 2.7.1.5), encoded by ECP03052601_RS20600. MetaNetX MNXR73818.
- aldehydo-D-xylose <=> D-xylulose in the cytosol. xylose isomerase (EC 5.3.1.5), encoded by ECP03052601_RS18430. MetaNetX MNXR93714.
- 3-dehydro-L-gulonate + NADP+ <=> (4R,5S)-4,5,6-trihydroxy-2,3-dioxohexanoate + H+ + NADPH in the cytosol. 3-Dehydro-L-gulonate:NAD+ 2-oxidoreductase (EC 1.1.1.130), encoded by ECP03052601_RS18485. MetaNetX MNXR5409.
- (4R,5S)-4,5,6-trihydroxy-2,3-dioxohexanoate + H+ + NADH => 3-dehydro-L-gulonate + NAD+ in the cytosol. 2,3 dioxo-L-gulonate reductase (EC 1.1.1.-), encoded by ECP03052601_RS18485. MetaNetX MNXR1722.